# De Novo Triacylglycerol Biosynthesis TG(20:1(11Z)/16:0/20:4(5Z,8Z,11Z,14Z)) (SMP0155292)

Organism: Bos taurus
Category: Metabolite Pathway / Metabolic
Propagated by homology from SMP0022604

## Summary
A triglyceride (TG, triacylglycerol, TAG, or triacylglyceride) is an ester derived from glycerol and three fatty acids. Triglycerides are the main constituents of body fat in humans and other animals, as well as vegetable fat. They are also present in the blood to enable the bidirectional transference of adipose fat and blood glucose from the liver, and are a major component of human skin oils. (Wikipedia) De novo biosynthesis of triglycerides is also known as the phosphatidic acid pathway, and it is mainly associated with the liver and adipose tissue. All membrane-localized enzymes are coloured dark green in the image. First, dihydroxyacetone phosphate (or glycerone phosphate) from glycolysis is used by the cytosolic enzyme glycerol-3-phosphate dehydrogenase [NAD(+)] to synthesize sn-glycerol 3-phosphate. Second, the mitochondrial outer membrane enzyme glycerol-3-phosphate acyltransferase esterifies an acyl-group to the sn-1 position of sn-glycerol 3-phosphate to form 1-acyl-sn-glycerol 3-phosphate (lysophosphatidic acid or LPA). The next three steps are localized to the endoplasmic reticulum membrane. The enzyme 1-acyl-sn-glycerol-3-phosphate acyltransferase converts LPA into phosphatidic acid (1,2-diacyl-sn-glycerol 3-phosphate) by esterifying an acyl-group to the sn-2 position of the glycerol backbone. Next, magnesium-dependent phosphatidate phosphatase catalyzes the conversion of phosphatidic acid into diacylglycerol. Last, the enzyme diacylglycerol O-acyltransferase synthesizes triacylglycerol from diacylglycerol and a fatty acyl-CoA.

## Reactions among these elements
1. PA(20:1(11Z)/16:0) + Water => DG(20:1(11Z)/16:0/0:0) + Phosphate; enzyme: Phosphatidate phosphatase
2. DG(20:1(11Z)/16:0/0:0) + Arachidonyl-CoA => TG(20:1(11Z)/16:0/20:4(5Z,8Z,11Z,14Z)) + Coenzyme A; enzyme: Diacylglycerol O-acyltransferase
3. Dihydroxyacetone phosphate + NADH => Glycerol 3-phosphate + NAD; enzyme: Glycerol-3-phosphate dehydrogenase [NAD(+)], cytoplasmic (GPD1)
4. Gondoyl-CoA + Glycerol 3-phosphate => Coenzyme A + LysoPA(20:1(11Z)/0:0); enzyme: Glycerol-3-phosphate acyltransferase (GNPAT)

## Proteins
Glycerol-3-phosphate dehydrogenase [NAD(+)], cytoplasmic (GPD1, Q5EA88)

## Metabolites
Arachidonyl-CoA; Coenzyme A; DG(20:1(11Z)/16:0/0:0); Dihydroxyacetone phosphate; Glycerol 3-phosphate; Gondoyl-CoA; Hydrogen Ion; LysoPA(20:1(11Z)/0:0); NAD; NADH; PA(20:1(11Z)/16:0); Phosphate; TG(20:1(11Z)/16:0/20:4(5Z,8Z,11Z,14Z)); Water

## References
PMID 16305752, PMID 16276094, PMID 11860120, PMID 19393038, PMID 11827942, PMID 12077321